Phenylalanine metabolism in Helicobacter pylori Hp H 23
Subsystem of AGORA2 Helicobacter pylori Hp H 23, a genome-scale metabolic model of Helicobacter pylori Hp H 23, version 2.01. It holds 10 reactions and 12 genes.
Reactions are grouped by the subsystem they have in other AGORA2 strains.

reaction | equation | compartment | EC | gene rule | PMID
3-deoxy-D-arabino-heptulosonate 7-phosphate synthetase | D-Erythrose 4-phosphate + Water + Phosphoenolpyruvate => 2-Dehydro-3-deoxy-D-arabino-heptonate 7-phosphate + hydrogenphosphate | cytoplasm | 4.1.2.15 | AYS70_RS01555 and unknown genes | -
3-dehydroquinate synthase | 2-Dehydro-3-deoxy-D-arabino-heptonate 7-phosphate => 3-Dehydroquinate + hydrogenphosphate | cytoplasm | 4.2.3.4 | WP_001156132.1 or AYS70_RS02305 | -
3-dehydroquinate dehydratase, irreversible | 3-Dehydroquinate => 3-Dehydroshikimate + Water | cytoplasm | 4.2.1.10 | AYS70_RS04650 or WP_000699284.1 | -
shikimate dehydrogenase | 3-Dehydroshikimate + proton + Nicotinamide adenine dinucleotide phosphate - reduced <=> Nicotinamide adenine dinucleotide phosphate + Shikimate | cytoplasm | 1.1.1.25 | AYS70_RS07000 or WP_000769598.1 | -
shikimate kinase | ATP + Shikimate => ADP + proton + Shikimate 5-phosphate | cytoplasm | 2.7.1.71 | 992068.3.364_1.peg | -
3-phosphoshikimate 1-carboxyvinyltransferase | Phosphoenolpyruvate + Shikimate 5-phosphate <=> 5-O-(1-Carboxyvinyl)-3-phosphoshikimate + hydrogenphosphate | cytoplasm | 2.5.1.19 | 992068.3.600_6.peg | -
chorismate synthase | 5-O-(1-Carboxyvinyl)-3-phosphoshikimate => chorismate + hydrogenphosphate | cytoplasm | 4.2.3.5 | 992068.3.1108_9.peg | -
chorismate mutase | chorismate => Prephenate | cytoplasm | 5.4.99.5 | 992068.3.502_10.peg | -
L-arogenate:2-oxoglutarate aminotransferase | L-Arogenate + Oxaloacetate <=> L-aspartate + Prephenate | cytoplasm | 2.6.1.57 | 992068.3.1100_21.peg | -
Phenylalanine Transaminase | 2-Oxoglutarate + L-phenylalanine <=> L-glutamate + keto-phenylpyruvate | cytoplasm | 2.6.1.1, 2.6.1.42, 2.6.1.5, 2.6.1.57, 2.6.1.58, 2.6.1.9 | 992068.3.1100_21.peg | -

Genes: 992068.3.502_10.peg, 992068.3.1108_9.peg, AYS70_RS01555, WP_001156132.1, AYS70_RS02305, AYS70_RS04650, WP_000699284.1, 992068.3.1100_21.peg, 992068.3.600_6.peg, AYS70_RS07000, WP_000769598.1, 992068.3.364_1.peg